Fatty Acid Degradation in an organism or community that the file does not name
Subsystem of SRR9274755.asm1 (Gibbons-Lab/2021_microbiome_course_data), a genome-scale metabolic model of an organism or community that the file does not name. It holds 5 reactions and 7 genes.
The model file names no subsystems; reactions are grouped by the subsystem or pathway that their identifiers have in BiGG, VMH, KEGG or MetaCyc, so a group may be only a fragment of its pathway.

- Crotonoyl-CoA + H+ + NADH => Butanoyl-CoA + NAD+ in the cytosol. Acyl-CoA dehydrogenase (butanoyl-CoA) (EC 1.3.1.44, 1.3.1.9, 1.3.99.2), encoded by k141_88_34. KEGG R01171; MetaNetX MNXR95305.
- H+ + Trans-Hex-2-enoyl-CoA + NADH <=> Hexanoyl-CoA (n-C6:0CoA) + NAD+ in the cytosol. Acyl-CoA dehydrogenase (hexanoyl-CoA) (EC 1.3.1.44), encoded by k141_88_34. MetaNetX MNXR95308.
- NAD+ + Octanoyl-CoA (n-C8:0CoA) <=> H+ + NADH + Trans-Oct-2-enoyl-CoA in the cytosol. Acyl-CoA dehydrogenase (octanoyl-CoA) (EC 1.3.99.3), encoded by k141_88_34. MetaNetX MNXR95310.
- ATP + CoA + Tetradecanoate (n-C14:0) => AMP + Diphosphate + Tetradecanoyl-CoA (n-C14:0CoA) in the cytosol. Fatty acid  CoA ligase  tetradecanoate, encoded by k141_126_55 or k141_17_24 or k141_27_13 or k141_35_48 or k141_38_20 or k141_94_58. MetaNetX MNXR99145.
- NAD+ + Tetradecanoyl-CoA (n-C14:0CoA) <=> H+ + NADH + Trans-Tetradec-2-enoyl-CoA in the cytosol. Acyl-CoA dehydrogenase (tetradecanoyl-CoA) (EC 1.3.99.3), encoded by k141_88_34. MetaNetX MNXR95315.